AGORA2 Bacillus pumilus TUAT1: Fatty acid oxidation
Organism: Bacillus pumilus TUAT1
8 reactions and 7 genes.

1. acetyl-CoA C-acyltransferase (butanoyl-CoA) (r), EC 2.3.1.16
   Acetyl-CoA + Butanoyl-CoA <-> 3-Oxohexanoyl-CoA + CoA  (cytosol)
   Genes: Bacillus_pumilus_TUAT1__.RAST.CDS.3510 or (Bacillus_pumilus_TUAT1__.RAST.CDS.2469 or Bacillus_pumilus_TUAT1__.RAST.CDS.3103) or (Bacillus_pumilus_TUAT1__.RAST.CDS.3103 or Bacillus_pumilus_TUAT1__.RAST.CDS.2469)

2. acetyl-CoA C-acyltransferase (hexanoyl-CoA) (r), EC 2.3.1.16
   Acetyl-CoA + Hexanoyl-CoA (n-C6:0CoA) <-> 3-Oxooctanoyl-CoA + CoA  (cytosol)
   Genes: Bacillus_pumilus_TUAT1__.RAST.CDS.3510 or (Bacillus_pumilus_TUAT1__.RAST.CDS.3103 or Bacillus_pumilus_TUAT1__.RAST.CDS.2469)

3. acetyl-CoA C-acyltransferase (octanoyl-CoA) (r), EC 2.3.1.16
   Acetyl-CoA + Octanoyl-CoA (n-C8:0CoA) <-> 3-Oxodecanoyl-CoA + CoA  (cytosol)
   Genes: Bacillus_pumilus_TUAT1__.RAST.CDS.3510 or (Bacillus_pumilus_TUAT1__.RAST.CDS.3103 or Bacillus_pumilus_TUAT1__.RAST.CDS.2469)

4. acetyl-CoA C-acyltransferase (decanoyl-CoA) (r), EC 2.3.1.16
   Acetyl-CoA + Decanoyl-CoA (n-C10:0CoA) <-> 3-Oxododecanoyl-CoA + CoA  (cytosol)
   Genes: Bacillus_pumilus_TUAT1__.RAST.CDS.3510 or (Bacillus_pumilus_TUAT1__.RAST.CDS.3103 or Bacillus_pumilus_TUAT1__.RAST.CDS.2469)

5. acetyl-CoA C-acyltransferase (dodecanoyl-CoA) (r), EC 2.3.1.16
   Acetyl-CoA + Dodecanoyl-CoA (n-C12:0CoA) <-> 3-Oxotetradecanoyl-CoA + CoA  (cytosol)
   Genes: Bacillus_pumilus_TUAT1__.RAST.CDS.3510 or (Bacillus_pumilus_TUAT1__.RAST.CDS.3103 or Bacillus_pumilus_TUAT1__.RAST.CDS.2469)

6. acetyl-CoA C-acyltransferase (tetradecanoyl-CoA) (r), EC 2.3.1.16
   Acetyl-CoA + Tetradecanoyl-CoA (n-C14:0CoA) <-> 3-oxopalmitoyl-CoA(4-) + CoA  (cytosol)
   Genes: Bacillus_pumilus_TUAT1__.RAST.CDS.3510 or (Bacillus_pumilus_TUAT1__.RAST.CDS.3103 or Bacillus_pumilus_TUAT1__.RAST.CDS.2469)

7. Acetyl Coenzyme A Acp Transacylase, EC 2.3.1.38
   acyl carrier protein + Acetyl-CoA <-> Acetyl-ACP + CoA  (cytosol)
   Genes: Bacillus_pumilus_TUAT1__.RAST.CDS.1104 and (Bacillus_pumilus_TUAT1__.RAST.CDS.1105 or Bacillus_pumilus_TUAT1__.RAST.CDS.230)

8. Malonyl Coenzyme A-Acp Transacylase, EC 2.3.1.85
   acyl carrier protein + Malonyl-CoA <-> CoA + Malonyl-[acyl-carrier protein]  (cytosol)
   Genes: Bacillus_pumilus_TUAT1__.RAST.CDS.1551

Genes: Bacillus_pumilus_TUAT1__.RAST.CDS.3510, Bacillus_pumilus_TUAT1__.RAST.CDS.2469, Bacillus_pumilus_TUAT1__.RAST.CDS.3103, Bacillus_pumilus_TUAT1__.RAST.CDS.1104, Bacillus_pumilus_TUAT1__.RAST.CDS.1105, Bacillus_pumilus_TUAT1__.RAST.CDS.230, Bacillus_pumilus_TUAT1__.RAST.CDS.1551